AGORA2 Bacillus cereus ATCC 4342: Fatty acid synthesis
Organism: Bacillus cereus ATCC 4342
127 reactions and 35 genes.

- 2-methylpropionyl-ACP,isobutyryl-ACP + H+ + Malonyl-[acyl-carrier protein] => 4-methyl-3-oxo-pentanoyl-ACP + acyl carrier protein + CO2 in the cytosol. 2-methylpropionyl-ACPmalonyl-[acyl-carrier-protein] C-acyltransferase (decarboxylating) (EC 2.3.1.41), encoded by BF35_RS07790 and (BF35_RS04305 or BF35_RS07795).
- 4-methyl-3-oxo-pentanoyl-ACP + H+ + NADPH <=> 4-methyl-3-hydroxy-pentanoyl-ACP + NADP+ in the cytosol. 4-methyl-3-oxo-pentanoyl-ACPNADP+ oxidoreductase (EC 1.1.1.100), encoded by BF35_RS23480 or BF35_RS17920 or BF35_RS21120 or BF35_RS12695 or BF35_RS00545 or BF35_RS21975 or BF35_RS02390 or BF35_RS04140.
- 3-methylbutanoyl-ACP,isovaleryl-ACP + H+ + Malonyl-[acyl-carrier protein] => 5-methyl-3-oxo-hexanoyl-ACP + acyl carrier protein + CO2 in the cytosol. 3-methylbutanoyl-ACPmalonyl-[acyl-carrier-protein] C-acyltransferase (decarboxylating) (EC 2.3.1.41), encoded by BF35_RS07790 and (BF35_RS07795 or BF35_RS04305).
- 5-methyl-3-oxo-hexanoyl-ACP + H+ + NADPH <=> 5-methyl-3-hydroxy-hexanoyl-ACP + NADP+ in the cytosol. 5-methyl-3-oxo-hexanoyl-ACPNADP+ oxidoreductase (EC 1.1.1.100), encoded by BF35_RS02390 or BF35_RS04140 or BF35_RS17920 or BF35_RS23480 or BF35_RS12695 or BF35_RS00545 or BF35_RS21120 or BF35_RS21975.
- 5-methyl-3-hydroxy-hexanoyl-ACP => 5-methyl-trans-hex-2-enoyl-ACP + H2O in the cytosol. 5-methyl-3-hydroxy-hexanoyl-ACP hydro-lyase (EC 4.2.1.59), no gene assigned.
- 5-methyl-trans-hex-2-enoyl-ACP + H+ + NADH => 5-methyl-hexanoyl-ACP + NAD+ in the cytosol. 5-methyl-trans-hex-2-enoyl-ACPNAD+ oxidoreductase (A-specific) (EC 1.3.1.9), encoded by BF35_RS07575.
- 5-methyl-hexanoyl-ACP + H+ + Malonyl-[acyl-carrier protein] => 7-methyl-3-oxo-octanoyl-ACP + acyl carrier protein + CO2 in the cytosol. 5-methyl-hexanoyl-ACPmalonyl-[acyl-carrier-protein] C-acyltransferase (decarboxylating) (EC 2.3.1.41), encoded by (BF35_RS07795 or BF35_RS04305) and BF35_RS07790.
- 7-methyl-3-oxo-octanoyl-ACP + H+ + NADPH <=> 7-methyl-3-hydroxy-octanoyl-ACP + NADP+ in the cytosol. 7-methyl-3-oxo-octanoyl-ACPNADP+ oxidoreductase (EC 1.1.1.100), encoded by BF35_RS02390 or BF35_RS04140 or BF35_RS12695 or BF35_RS00545 or BF35_RS21120 or BF35_RS23480 or BF35_RS17920 or BF35_RS21975.
- 7-methyl-3-hydroxy-octanoyl-ACP => 7-methyl-trans-oct-2-enoyl-ACP + H2O in the cytosol. 7-methyl-3-hydroxy-octanoyl-ACP hydro-lyase (EC 4.2.1.59), no gene assigned.
- 7-methyl-trans-oct-2-enoyl-ACP + H+ + NADH => 7-methyl-octanoyl-ACP + NAD+ in the cytosol. 7-methyl-trans-oct-2-enoyl-ACPNAD+ oxidoreductase (A-specific) (EC 1.3.1.9), encoded by BF35_RS07575.
- 7-methyl-octanoyl-ACP + H+ + Malonyl-[acyl-carrier protein] => 9-methyl-3-oxo-decanoyl-ACP + acyl carrier protein + CO2 in the cytosol. 7-methyl-octanoyl-ACPmalonyl-[acyl-carrier-protein] C-acyltransferase (decarboxylating) (EC 2.3.1.41), encoded by (BF35_RS04305 or BF35_RS07795) and BF35_RS07790.
- 9-methyl-3-oxo-decanoyl-ACP + H+ + NADPH <=> 9-methyl-3-hydroxy-decanoyl-ACP + NADP+ in the cytosol. 9-methyl-3-oxo-decanoyl-ACPNADP+ oxidoreductase (EC 1.1.1.100), encoded by BF35_RS17920 or BF35_RS23480 or BF35_RS00545 or BF35_RS12695 or BF35_RS21120 or BF35_RS21975 or BF35_RS02390 or BF35_RS04140.
- 9-methyl-3-hydroxy-decanoyl-ACP => 9-methyl-trans-dec-2-enoyl-ACP + H2O in the cytosol. 9-methyl-3-hydroxy-decanoyl-ACP hydro-lyase (EC 4.2.1.59), no gene assigned.
- 9-methyl-trans-dec-2-enoyl-ACP + H+ + NADH => 9-methyl-decanoyl-ACP + NAD+ in the cytosol. 9-methyl-trans-dec-2-enoyl-ACPNAD+ oxidoreductase (A-specific) (EC 1.3.1.9), encoded by BF35_RS07575.
- 9-methyl-decanoyl-ACP + H+ + Malonyl-[acyl-carrier protein] => 11-methyl-3-oxo-dodecanoyl-ACP + acyl carrier protein + CO2 in the cytosol. 9-methyl-decanoyl-ACPmalonyl-[acyl-carrier-protein] C-acyltransferase (decarboxylating) (EC 2.3.1.41), encoded by BF35_RS07790 and (BF35_RS04305 or BF35_RS07795).
- 11-methyl-3-oxo-dodecanoyl-ACP + H+ + NADPH <=> 11-methyl-3-hydroxy-dodecanoyl-ACP + NADP+ in the cytosol. 11-methyl-3-oxo-dodecanoyl-ACPNADP+ oxidoreductase (EC 1.1.1.100), encoded by BF35_RS02390 or BF35_RS04140 or BF35_RS00545 or BF35_RS12695 or BF35_RS21120 or BF35_RS23480 or BF35_RS17920 or BF35_RS21975.
- 11-methyl-3-hydroxy-dodecanoyl-ACP => 11-methyl-trans-dodec-2-enoyl-ACP + H2O in the cytosol. 11-methyl-3-hydroxy-dodecanoyl-ACP hydro-lyase (EC 4.2.1.59), no gene assigned.
- 11-methyl-trans-dodec-2-enoyl-ACP + H+ + NADH => 11-methyl-dodecanoyl-ACP + NAD+ in the cytosol. 11-methyl-trans-dodec-2-enoyl-ACPNAD+ oxidoreductase (A-specific) (EC 1.3.1.9), encoded by BF35_RS07575.
- 11-methyl-dodecanoyl-ACP + H+ + Malonyl-[acyl-carrier protein] => 13-methyl-3-oxo-tetra-decanoyl-ACP + acyl carrier protein + CO2 in the cytosol. 11-methyl-dodecanoyl-ACPmalonyl-[acyl-carrier-protein] C-acyltransferase (decarboxylating) (EC 2.3.1.41), encoded by BF35_RS07790 and (BF35_RS07795 or BF35_RS04305).
- 13-methyl-3-oxo-tetra-decanoyl-ACP + H+ + NADPH <=> 13-methyl-3-hydroxy-tetra-decanoyl-ACP + NADP+ in the cytosol. 13-methyl-3-oxo-tetra-decanoyl-ACPNADP+ oxidoreductase (EC 1.1.1.100), encoded by BF35_RS04140 or BF35_RS02390 or BF35_RS21975 or BF35_RS21120 or BF35_RS00545 or BF35_RS12695 or BF35_RS17920 or BF35_RS23480.
- 13-methyl-3-hydroxy-tetra-decanoyl-ACP => 13-methyl-trans-tetra-dec-2-enoyl-ACP + H2O in the cytosol. 13-methyl-3-hydroxy-tetra-decanoyl-ACP hydro-lyase (EC 4.2.1.59), no gene assigned.
- 13-methyl-trans-tetra-dec-2-enoyl-ACP + H+ + NADH => 13-methyl-tetra-decanoyl-ACP + NAD+ in the cytosol. 13-methyl-trans-tetra-dec-2-enoyl-ACPNAD+ oxidoreductase (A-specific) (EC 1.3.1.9), encoded by BF35_RS07575.
- 13-methyl-tetra-decanoyl-ACP + H+ + Malonyl-[acyl-carrier protein] => 15-methyl-3-oxo-hexa-decanoyl-ACP + acyl carrier protein + CO2 in the cytosol. 13-methyl-tetra-decanoyl-ACPmalonyl-[acyl-carrier-protein] C-acyltransferase (decarboxylating) (EC 2.3.1.41), encoded by BF35_RS07790 and (BF35_RS04305 or BF35_RS07795).
- 15-methyl-3-oxo-hexa-decanoyl-ACP + H+ + NADPH <=> 15-methyl-3-hydroxy-hexa-decanoyl-ACP + NADP+ in the cytosol. 15-methyl-3-oxo-hexa-decanoyl-ACPNADP+ oxidoreductase (EC 1.1.1.100), encoded by BF35_RS04140 or BF35_RS02390 or BF35_RS21975 or BF35_RS17920 or BF35_RS23480 or BF35_RS00545 or BF35_RS12695 or BF35_RS21120.
- 15-methyl-3-hydroxy-hexa-decanoyl-ACP => 15-methyl-trans-hexa-dec-2-enoyl-ACP + H2O in the cytosol. 15-methyl-3-hydroxy-hexa-decanoyl-ACP hydro-lyase (EC 4.2.1.59), no gene assigned.
- 15-methyl-trans-hexa-dec-2-enoyl-ACP + H+ + NADH => 15-methyl-hexa-decanoyl-ACP + NAD+ in the cytosol. 15-methyl-trans-hexa-dec-2-enoyl-ACPNAD+ oxidoreductase (A-specific) (EC 1.3.1.9), encoded by BF35_RS07575.
- 2-methylbutanoyl-ACP,2-methylbutyryl-ACP + H+ + Malonyl-[acyl-carrier protein] => 4-methyl-3-oxo-hexanoyl-ACP + acyl carrier protein + CO2 in the cytosol. 4-methyl-3-oxo-hexanoyl-ACPmalonyl-[acyl-carrier-protein] C-acyltransferase (decarboxylating) (EC 2.3.1.41), encoded by (BF35_RS04305 or BF35_RS07795) and BF35_RS07790.
- 4-methyl-3-oxo-hexanoyl-ACP + H+ + NADPH <=> 4-methyl-3-hydroxy-hexanoyl-ACP + NADP+ in the cytosol. 4-methyl-3-oxo-hexanoyl-ACPNADP+ oxidoreductase (EC 1.1.1.100), encoded by BF35_RS00545 or BF35_RS12695 or BF35_RS21120 or BF35_RS23480 or BF35_RS17920 or BF35_RS21975 or BF35_RS02390 or BF35_RS04140.
- 4-methyl-3-hydroxy-hexanoyl-ACP => 4-methyl-trans-hex-2-enoyl-ACP + H2O in the cytosol. 4-methyl-3-hydroxy-hexanoyl-ACP hydro-lyase (EC 4.2.1.59), no gene assigned.
- 4-methyl-trans-hex-2-enoyl-ACP + H+ + NADH => 4-methyl-hexanoyl-ACP + NAD+ in the cytosol. 4-methyl-trans-hex-2-enoyl-ACPNAD+ oxidoreductase (A-specific) (EC 1.3.1.9), encoded by BF35_RS07575.
- 4-methyl-hexanoyl-ACP + H+ + Malonyl-[acyl-carrier protein] => 6-methyl-3-oxo-octanoyl-ACP + acyl carrier protein + CO2 in the cytosol. 4-methyl-hexanoyl-ACPmalonyl-[acyl-carrier-protein] C-acyltransferase (decarboxylating) (EC 2.3.1.41), encoded by (BF35_RS07795 or BF35_RS04305) and BF35_RS07790.
- 6-methyl-3-oxo-octanoyl-ACP + H+ + NADPH <=> 6-methyl-3-hydroxy-octanoyl-ACP + NADP+ in the cytosol. 6-methyl-3-oxo-octanoyl-ACPNADP+ oxidoreductase (EC 1.1.1.100), encoded by BF35_RS21975 or BF35_RS23480 or BF35_RS17920 or BF35_RS00545 or BF35_RS12695 or BF35_RS21120 or BF35_RS04140 or BF35_RS02390.
- 6-methyl-3-hydroxy-octanoyl-ACP => 6-methyl-trans-oct-2-enoyl-ACP + H2O in the cytosol. 6-methyl-3-hydroxy-octanoyl-ACP hydro-lyase (EC 4.2.1.59), no gene assigned.
- 6-methyl-trans-oct-2-enoyl-ACP + H+ + NADH => 6-methyl-octanoyl-ACP + NAD+ in the cytosol. 6-methyl-trans-oct-2-enoyl-ACPNAD+ oxidoreductase (A-specific) (EC 1.3.1.9), encoded by BF35_RS07575.
- 6-methyl-octanoyl-ACP + H+ + Malonyl-[acyl-carrier protein] => 8-methyl-3-oxo-decanoyl-ACP + acyl carrier protein + CO2 in the cytosol. 6-methyl-octanoyl-ACPmalonyl-[acyl-carrier-protein] C-acyltransferase (decarboxylating) (EC 2.3.1.41), encoded by BF35_RS07790 and (BF35_RS07795 or BF35_RS04305).
- 8-methyl-3-oxo-decanoyl-ACP + H+ + NADPH <=> 8-methyl-3-hydroxy-decanoyl-ACP + NADP+ in the cytosol. 8-methyl-3-oxo-decanoyl-ACPNADP+ oxidoreductase (EC 1.1.1.100), encoded by BF35_RS12695 or BF35_RS00545 or BF35_RS21120 or BF35_RS17920 or BF35_RS23480 or BF35_RS21975 or BF35_RS02390 or BF35_RS04140.
- 8-methyl-3-hydroxy-decanoyl-ACP => 8-methyl-trans-dec-2-enoyl-ACP + H2O in the cytosol. 8-methyl-3-hydroxy-decanoyl-ACP hydro-lyase (EC 4.2.1.59), no gene assigned.
- 8-methyl-trans-dec-2-enoyl-ACP + H+ + NADH => 8-methyl-decanoyl-ACP + NAD+ in the cytosol. 8-methyl-trans-dec-2-enoyl-ACPNAD+ oxidoreductase (A-specific) (EC 1.3.1.9), encoded by BF35_RS07575.
- 8-methyl-decanoyl-ACP + H+ + Malonyl-[acyl-carrier protein] => 10-methyl-3-oxo-dodecanoyl-ACP + acyl carrier protein + CO2 in the cytosol. 8-methyl-decanoyl-ACPmalonyl-[acyl-carrier-protein] C-acyltransferase (decarboxylating) (EC 2.3.1.41), encoded by (BF35_RS07795 or BF35_RS04305) and BF35_RS07790.
- 10-methyl-3-oxo-dodecanoyl-ACP + H+ + NADPH <=> 10-methyl-3-hydroxy-dodecanoyl-ACP + NADP+ in the cytosol. 10-methyl-3-oxo-dodecanoyl-ACPNADP+ oxidoreductase (EC 1.1.1.100), encoded by BF35_RS04140 or BF35_RS02390 or BF35_RS21975 or BF35_RS23480 or BF35_RS17920 or BF35_RS00545 or BF35_RS21120 or BF35_RS12695.
- 10-methyl-3-hydroxy-dodecanoyl-ACP => 10-methyl-trans-dodec-2-enoyl-ACP + H2O in the cytosol. 10-methyl-3-hydroxy-dodecanoyl-ACP hydro-lyase (EC 4.2.1.59), no gene assigned.
- 10-methyl-trans-dodec-2-enoyl-ACP + H+ + NADH => 10-methyl-dodecanoyl-ACP + NAD+ in the cytosol. 10-methyl-trans-dodec-2-enoyl-ACPNAD+ oxidoreductase (A-specific) (EC 1.3.1.9), encoded by BF35_RS07575.
- 10-methyl-dodecanoyl-ACP + H+ + Malonyl-[acyl-carrier protein] => 12-methyl-3-oxo-tetra-decanoyl-ACP + acyl carrier protein + CO2 in the cytosol. 10-methyl-dodecanoyl-ACPmalonyl-[acyl-carrier-protein] C-acyltransferase (decarboxylating) (EC 2.3.1.41), encoded by BF35_RS07790 and (BF35_RS04305 or BF35_RS07795).
- 12-methyl-3-oxo-tetra-decanoyl-ACP + H+ + NADPH <=> 12-methyl-3-hydroxy-tetra-decanoyl-ACP + NADP+ in the cytosol. 12-methyl-3-oxo-tetra-decanoyl-ACPNADP+ oxidoreductase (EC 1.1.1.100), encoded by BF35_RS00545 or BF35_RS12695 or BF35_RS21120 or BF35_RS23480 or BF35_RS17920 or BF35_RS21975 or BF35_RS02390 or BF35_RS04140.
- 12-methyl-3-hydroxy-tetra-decanoyl-ACP => 12-methyl-trans-tetra-dec-2-enoyl-ACP + H2O in the cytosol. 12-methyl-3-hydroxy-tetra-decanoyl-ACP hydro-lyase (EC 4.2.1.59), no gene assigned.
- 12-methyl-trans-tetra-dec-2-enoyl-ACP + H+ + NADH => 12-methyl-tetra-decanoyl-ACP + NAD+ in the cytosol. 12-methyl-trans-tetra-dec-2-enoyl-ACPNAD+ oxidoreductase (A-specific) (EC 1.3.1.9), encoded by BF35_RS07575.
- 12-methyl-tetra-decanoyl-ACP + H+ + Malonyl-[acyl-carrier protein] => 14-methyl-3-oxo-hexa-decanoyl-ACP + acyl carrier protein + CO2 in the cytosol. 12-methyl-tetra-decanoyl-ACPmalonyl-[acyl-carrier-protein] C-acyltransferase (decarboxylating) (EC 2.3.1.41), encoded by BF35_RS07790 and (BF35_RS07795 or BF35_RS04305).
- 14-methyl-3-oxo-hexa-decanoyl-ACP + H+ + NADPH <=> 14-methyl-3-hydroxy-hexa-decanoyl-ACP + NADP+ in the cytosol. 14-methyl-3-oxo-hexa-decanoyl-ACPNADP+ oxidoreductase (EC 1.1.1.100), encoded by BF35_RS02390 or BF35_RS04140 or BF35_RS21120 or BF35_RS00545 or BF35_RS12695 or BF35_RS17920 or BF35_RS23480 or BF35_RS21975.
- 14-methyl-3-hydroxy-hexa-decanoyl-ACP => 14-methyl-trans-hexa-dec-2-enoyl-ACP + H2O in the cytosol. 14-methyl-3-hydroxy-hexa-decanoyl-ACP hydro-lyase (EC 4.2.1.59), no gene assigned.
- 14-methyl-trans-hexa-dec-2-enoyl-ACP + H+ + NADH => 14-methyl-hexa-decanoyl-ACP + NAD+ in the cytosol. 14-methyl-trans-hexa-dec-2-enoyl-ACPNAD+ oxidoreductase (A-specific) (EC 1.3.1.9), encoded by BF35_RS07575.
- 10-methyl-trans-undec-2-enoyl-ACP + H+ + NADH => 10-methyl-undecanoyl-ACP + NAD+ in the cytosol. 10-methyl-trans-undec-2-enoyl-ACPNAD+ oxidoreductase (A-specific) (EC 1.3.1.9), encoded by BF35_RS07575.
- 10-methyl-undecanoyl-ACP + H+ + Malonyl-[acyl-carrier protein] => 12-methyl-3-oxo-tridecanoyl-ACP + acyl carrier protein + CO2 in the cytosol. 10-methyl-undecanoyl-ACPmalonyl-[acyl-carrier-protein] C-acyltransferase (decarboxylating) (EC 2.3.1.41), encoded by (BF35_RS04305 or BF35_RS07795) and BF35_RS07790.
- 12-methyl-3-oxo-tridecanoyl-ACP + H+ + NADPH <=> 12-methyl-3-hydroxy-tridecanoyl-ACP + NADP+ in the cytosol. 12-methyl-3-oxo-tridecanoyl-ACPNADP+ oxidoreductase (EC 1.1.1.100), encoded by BF35_RS02390 or BF35_RS04140 or BF35_RS21120 or BF35_RS12695 or BF35_RS00545 or BF35_RS23480 or BF35_RS17920 or BF35_RS21975.
- 12-methyl-trans-tridec-2-enoyl-ACP + H+ + NADH => 12-methyl-tridecanoyl-ACP + NAD+ in the cytosol. 12-methyl-trans-tridec-2-enoyl-ACPNAD+ oxidoreductase (A-specific) (EC 1.3.1.9), encoded by BF35_RS07575.
- 12-methyl-tridecanoyl-ACP + H+ + Malonyl-[acyl-carrier protein] => 14-methyl-3-oxo-pentadecanoyl-ACP + acyl carrier protein + CO2 in the cytosol. 12-methyl-tridecanoyl-ACPmalonyl-[acyl-carrier-protein] C-acyltransferase (decarboxylating) (EC 2.3.1.41), encoded by (BF35_RS04305 or BF35_RS07795) and BF35_RS07790.
- 14-methyl-3-oxo-pentadecanoyl-ACP + H+ + NADPH <=> 14-methyl-3-hydroxy-pentadecanoyl-ACP + NADP+ in the cytosol. 14-methyl-3-oxo-pentadecanoyl-ACPNADP+ oxidoreductase (EC 1.1.1.100), encoded by BF35_RS17920 or BF35_RS23480 or BF35_RS12695 or BF35_RS00545 or BF35_RS21120 or BF35_RS21975 or BF35_RS02390 or BF35_RS04140.
- 14-methyl-trans-pentadec-2-enoyl-ACP + H+ + NADH => 14-methyl-pentadecanoyl-ACP + NAD+ in the cytosol. 14-methyl-trans-pentadec-2-enoyl-ACPNAD+ oxidoreductase (A-specific) (EC 1.3.1.9), encoded by BF35_RS07575.
- 4-methyl-trans-pent-2-enoyl-ACP + H+ + NADH => 4-methyl-pentanoyl-ACP + NAD+ in the cytosol. 4-methyl-trans-pent-2-enoyl-ACPNAD+ oxidoreductase (A-specific) (EC 1.3.1.9), encoded by BF35_RS07575.
- 4-methyl-pentanoyl-ACP + H+ + Malonyl-[acyl-carrier protein] => 6-methyl-3-oxo-heptanoyl-ACP + acyl carrier protein + CO2 in the cytosol. 4-methyl-pentanoyl-ACPmalonyl-[acyl-carrier-protein] C-acyltransferase (decarboxylating) (EC 2.3.1.41), encoded by BF35_RS07790 and (BF35_RS04305 or BF35_RS07795).
- 6-methyl-3-oxo-heptanoyl-ACP + H+ + NADPH <=> 6-methyl-3-hydroxy-heptanoyl-ACP + NADP+ in the cytosol. 6-methyl-3-oxo-heptanoyl-ACPNADP+ oxidoreductase (EC 1.1.1.100), encoded by BF35_RS04140 or BF35_RS02390 or BF35_RS21975 or BF35_RS21120 or BF35_RS00545 or BF35_RS12695 or BF35_RS17920 or BF35_RS23480.
- 6-methyl-trans-hept-2-enoyl-ACP + H+ + NADH => 6-methyl-heptanoyl-ACP + NAD+ in the cytosol. 6-methyl-trans-hept-2-enoyl-ACPNAD+ oxidoreductase (A-specific) (EC 1.3.1.9), encoded by BF35_RS07575.
- 6-methyl-heptanoyl-ACP + H+ + Malonyl-[acyl-carrier protein] => 8-methyl-3-oxo-nonanoyl-ACP + acyl carrier protein + CO2 in the cytosol. 6-methyl-heptanoyl-ACPmalonyl-[acyl-carrier-protein] C-acyltransferase (decarboxylating) (EC 2.3.1.41), encoded by BF35_RS07790 and (BF35_RS04305 or BF35_RS07795).
- 8-methyl-3-oxo-nonanoyl-ACP + H+ + NADPH <=> 8-methyl-3-hydroxy-nonanoyl-ACP + NADP+ in the cytosol. 8-methyl-3-oxo-nonanoyl-ACPNADP+ oxidoreductase (EC 1.1.1.100), encoded by BF35_RS21975 or BF35_RS12695 or BF35_RS21120 or BF35_RS00545 or BF35_RS17920 or BF35_RS23480 or BF35_RS04140 or BF35_RS02390.
- 8-methyl-trans-non-2-enoyl-ACP + H+ + NADH => 8-methyl-nonanoyl-ACP + NAD+ in the cytosol. 8-methyl-trans-non-2-enoyl-ACPNAD+ oxidoreductase (A-specific) (EC 1.3.1.9), encoded by BF35_RS07575.
- 8-methyl-nonanoyl-ACP + H+ + Malonyl-[acyl-carrier protein] => 10-methyl-3-oxo-undecanoyl-ACP + acyl carrier protein + CO2 in the cytosol. 8-methyl-nonanoyl-ACPmalonyl-[acyl-carrier-protein] C-acyltransferase (decarboxylating) (EC 2.3.1.41), encoded by BF35_RS07790 and (BF35_RS04305 or BF35_RS07795).
- 10-methyl-3-oxo-undecanoyl-ACP + H+ + NADPH <=> 10-methyl-3-hydroxy-undecanoyl-ACP + NADP+ in the cytosol. 10-methyl-3-oxo-undecanoyl-ACPNADP+ oxidoreductase (EC 1.1.1.100), encoded by BF35_RS21975 or BF35_RS00545 or BF35_RS12695 or BF35_RS21120 or BF35_RS17920 or BF35_RS23480 or BF35_RS04140 or BF35_RS02390.
- 2-Methylprop-2-enoyl-CoA + H2O => (S)-3-Hydroxyisobutyryl-CoA in the cytosol. 3-hydroxyacyl-CoA dehydratase (3-hydroxyisobutyryl-CoA) (EC 4.2.1.17), encoded by WP_000025005.1 or WP_000914178.1 or WP_001976845.1 or WP_000454178.1 or BF35_RS18430 or WP_000911295.1.
- (R)-3-hydroxybutanoyl-CoA(4-) <=> crotonoyl-CoA(4-) + H2O in the cytosol. 3-hydroxyacyl-CoA ((R)-3-hydroxybutanoyl-CoA) (EC 4.2.1.55), encoded by WP_001067916.1 or BF35_RS09055 or BF35_RS07115 or WP_000939801.1.
- (S)-3-hydroxybutanoyl-CoA(4-) <=> crotonoyl-CoA(4-) + H2O in the cytosol. 3-hydroxyacyl-CoA dehydratase (3-hydroxybutanoyl-CoA) (EC 4.2.1.17), encoded by WP_000911295.1 or BF35_RS18430 or WP_000454178.1 or WP_001976845.1 or WP_000914178.1 or WP_000025005.1.
- 2-methylcrotonoyl-CoA(4-) + H2O <=> (2S,3S)-3-hydroxy-2-methylbutanoyl-CoA(4-) in the cytosol. 2-Methylprop-2-enoyl-CoA (2-Methylbut-2-enoyl-CoA) (EC 4.2.1.17), encoded by (WP_000025005.1 or WP_000914178.1 or WP_001976845.1 or WP_000454178.1 or BF35_RS18430 or WP_000911295.1) or BF35_RS15925.
- (2S,3S)-3-hydroxy-2-methylbutanoyl-CoA(4-) + NAD+ <=> 2-methylacetoacetyl-CoA(4-) + H+ + NADH in the cytosol. 3-hydroxyacyl-CoA dehydrogenase (2-Methylacetoacetyl-CoA) (EC 1.1.1.35), encoded by (BF35_RS15925 and (WP_000486347.1 or BF35_RS15925)) or (BF35_RS15925 or WP_000486347.1).
- ATP + CoA + tetradecanoate (n-C14:0) => AMP + Diphosphate + Tetradecanoyl-CoA (n-C14:0CoA) in the cytosol. Fatty-Acid- Coenzyme A Ligase (Tetradecanoate) (EC 6.2.1.3), encoded by BF35_RS08190 or BF35_RS24155 or BF35_RS09125 or BF35_RS23095 or BF35_RS18420 or WP_001055167.1 or WP_000414738.1 or BF35_RS04315 or WP_000281999.1 or WP_000980174.1.
- ATP + CoA + Hexadecanoate (n-C16:0) => AMP + Palmitoyl-CoA (n-C16:0CoA) + Diphosphate in the cytosol. C160 Fatty Acid Activation (EC 6.2.1.3), encoded by (BF35_RS24155 or BF35_RS08190 or BF35_RS09125 or BF35_RS23095 or BF35_RS18420 or WP_001055167.1 or WP_000414738.1 or BF35_RS04315 or WP_000281999.1 or WP_000980174.1) or BF35_RS01275.
- ATP + CoA + Hexadecenoate (n-C16:1) <=> AMP + Hexadecenoyl-CoA (n-C16:1CoA) + Diphosphate in the cytosol. Fatty-Acid- Coenzyme A Ligase (Hexadecenoate), encoded by BF35_RS08190 or BF35_RS24155 or WP_000980174.1 or WP_000281999.1 or WP_001055167.1 or WP_000414738.1 or BF35_RS04315 or BF35_RS18420 or BF35_RS09125 or BF35_RS23095.
- ATP + CoA + octadecanoate (n-C18:0) => AMP + Diphosphate + Stearoyl-CoA (n-C18:0CoA) in the cytosol. C180 Fatty Acid Activation (EC 6.2.1.3), encoded by BF35_RS24155 or BF35_RS08190 or WP_000281999.1 or WP_000980174.1 or WP_000414738.1 or WP_001055167.1 or BF35_RS04315 or BF35_RS09125 or BF35_RS23095 or BF35_RS18420.
- ATP + CoA + octadecenoate (n-C18:1) => AMP + Octadecenoyl-CoA (n-C18:1CoA) + Diphosphate in the cytosol. C181 Fatty Acid Activation (EC 6.2.1.3), encoded by BF35_RS08190 or BF35_RS24155 or BF35_RS18420 or BF35_RS09125 or BF35_RS23095 or BF35_RS04315 or WP_000414738.1 or WP_001055167.1 or WP_000980174.1 or WP_000281999.1.
- ATP + CoA + Fatty acid (Anteiso-C15:0) <=> fa4coa,Anteiso-C15:0 CoA Anteisopentadecanoyl-CoA + AMP + Diphosphate in the cytosol. fatty-acid--CoA ligase (ANTEISO15) (EC 6.2.1.3), encoded by WP_000414738.1 or BF35_RS04315 or WP_001055167.1 or BF35_RS23095 or BF35_RS09125 or BF35_RS18420 or WP_000281999.1 or WP_000980174.1 or BF35_RS08190 or BF35_RS24155.
- ATP + CoA + Fatty acid (Anteiso-C17:0) <=> fa12coa,Anteiso-C17:0 CoA Anteisoheptadecanoyl-CoA + AMP + Diphosphate in the cytosol. fatty-acid--CoA ligase (ANTEISO17) (EC 6.2.1.3), encoded by BF35_RS08190 or BF35_RS24155 or WP_000980174.1 or WP_000281999.1 or BF35_RS18420 or BF35_RS23095 or BF35_RS09125 or WP_001055167.1 or WP_000414738.1 or BF35_RS04315.
- ATP + CoA + Fatty acid (Iso-C14:0) <=> AMP + fa1coa,Iso-C14:0 CoA Isotetradecanoyl-CoA + Diphosphate in the cytosol. fatty-acid--CoA ligase (ISO14) (EC 6.2.1.3), encoded by WP_000414738.1 or WP_001055167.1 or BF35_RS04315 or BF35_RS18420 or BF35_RS23095 or BF35_RS09125 or WP_000980174.1 or WP_000281999.1 or BF35_RS08190 or BF35_RS24155.
- ATP + CoA + Fatty acid (Iso-C15:0) <=> AMP + fa3coa,Iso-C15:0 CoA Isopentadecanoyl-CoA + Diphosphate in the cytosol. fatty-acid--CoA ligase (ISO15) (EC 6.2.1.3), encoded by BF35_RS08190 or BF35_RS24155 or BF35_RS09125 or BF35_RS23095 or BF35_RS18420 or WP_001055167.1 or WP_000414738.1 or BF35_RS04315 or WP_000281999.1 or WP_000980174.1.
- ATP + CoA + Fatty acid (iso-C16:0) <=> AMP + fa6coa,Iso-C16:0 CoA Isohexadecanoyl-CoA + Diphosphate in the cytosol. fatty-acid--CoA ligase (ISO16) (EC 6.2.1.3), encoded by BF35_RS24155 or BF35_RS08190 or WP_000281999.1 or WP_000980174.1 or BF35_RS04315 or WP_000414738.1 or WP_001055167.1 or BF35_RS23095 or BF35_RS09125 or BF35_RS18420.
- ATP + CoA + Fatty acid (Iso-C17:0) <=> AMP + fa11coa, Iso-C17:0 CoA Isoheptadecanoyl-CoA + Diphosphate in the cytosol. fatty-acid--CoA ligase (ISO17) (EC 6.2.1.3), encoded by BF35_RS24155 or BF35_RS08190 or WP_000281999.1 or WP_000980174.1 or WP_000414738.1 or BF35_RS04315 or WP_001055167.1 or BF35_RS09125 or BF35_RS23095 or BF35_RS18420.
- Acetoacetyl-CoA + H+ + NADH <=> (S)-3-hydroxybutanoyl-CoA(4-) + NAD+ in the cytosol. 3-hydroxyacyl-CoA dehydrogenase (acetoacetyl-CoA) (EC 1.1.1.35), encoded by ((WP_000486347.1 or BF35_RS15925) and BF35_RS15925) or (BF35_RS15925 or WP_000486347.1).
- 3-Oxohexanoyl-CoA + H+ + NADH <=> (S)-3-Hydroxyhexanoyl-CoA + NAD+ in the cytosol. 3-hydroxyacyl-CoA dehydrogenase (3-oxohexanoyl-CoA) (EC 1.1.1.35), encoded by ((BF35_RS15925 or WP_000486347.1) and BF35_RS15925) or (BF35_RS15925 or WP_000486347.1).
- 3-Oxooctanoyl-CoA + H+ + NADH <=> (S)-3-Hydroxyoctanoyl-CoA + NAD+ in the cytosol. 3-hydroxyacyl-CoA dehydrogenase (3-oxooctanoyl-CoA) (EC 1.1.1.35), encoded by ((BF35_RS15925 or WP_000486347.1) and BF35_RS15925) or (BF35_RS15925 or WP_000486347.1).
- (S)-3-Hydroxyoctanoyl-CoA <=> H2O + trans-Oct-2-enoyl-CoA in the cytosol. 3-hydroxyacyl-CoA dehydratase (3-hydroxyoctanoyl-CoA) (EC 4.2.1.17), encoded by WP_000025005.1 or WP_000914178.1 or WP_001976845.1 or WP_000454178.1 or WP_000911295.1 or BF35_RS18430.
- 3-Oxodecanoyl-CoA + H+ + NADH <=> (S)-3-Hydroxydecanoyl-CoA + NAD+ in the cytosol. 3-hydroxyacyl-CoA dehydrogenase (3-oxodecanoyl-CoA) (EC 1.1.1.35), encoded by ((BF35_RS15925 or WP_000486347.1) and BF35_RS15925) or (WP_000486347.1 or BF35_RS15925).
- (S)-3-Hydroxydecanoyl-CoA <=> trans-Dec-2-enoyl-CoA + H2O in the cytosol. 3-hydroxyacyl-CoA dehydratase (3-hydroxydecanoyl-CoA) (EC 4.2.1.17), encoded by WP_000025005.1 or WP_000914178.1 or WP_001976845.1 or WP_000454178.1 or WP_000911295.1 or BF35_RS18430.
- 3-Oxododecanoyl-CoA + H+ + NADH <=> (S)-3-Hydroxydodecanoyl-CoA + NAD+ in the cytosol. 3-hydroxyacyl-CoA dehydrogenase (3-oxododecanoyl-CoA) (EC 1.1.1.35), encoded by ((BF35_RS15925 or WP_000486347.1) and BF35_RS15925) or (WP_000486347.1 or BF35_RS15925).
- (S)-3-Hydroxydodecanoyl-CoA <=> trans-Dodec-2-enoyl-CoA + H2O in the cytosol. 3-hydroxyacyl-CoA dehydratase (3-hydroxydodecanoyl-CoA) (EC 4.2.1.17), encoded by WP_000454178.1 or WP_001976845.1 or BF35_RS18430 or WP_000911295.1 or WP_000025005.1 or WP_000914178.1.
- 3-Oxotetradecanoyl-CoA + H+ + NADH <=> (S)-3-Hydroxytetradecanoyl-CoA + NAD+ in the cytosol. 3-hydroxyacyl-CoA dehydrogenase (3-oxotetradecanoyl-CoA) (EC 1.1.1.35), encoded by ((WP_000486347.1 or BF35_RS15925) and BF35_RS15925) or (WP_000486347.1 or BF35_RS15925).
- (S)-3-Hydroxytetradecanoyl-CoA <=> H2O + trans-Tetradec-2-enoyl-CoA in the cytosol. 3-hydroxyacyl-CoA dehydratase (3-hydroxytetradecanoyl-CoA) (EC 4.2.1.17), encoded by BF35_RS18430 or WP_000911295.1 or WP_001976845.1 or WP_000454178.1 or WP_000914178.1 or WP_000025005.1.
- 3-oxopalmitoyl-CoA(4-) + H+ + NADH <=> (S)-3-Hydroxyhexadecanoyl-CoA + NAD+ in the cytosol. 3-hydroxyacyl-CoA dehydrogenase (3-oxohexadecanoyl-CoA) (EC 1.1.1.35), encoded by (BF35_RS15925 and (BF35_RS15925 or WP_000486347.1)) or (BF35_RS15925 or WP_000486347.1).
- (S)-3-Hydroxyhexadecanoyl-CoA <=> H2O + trans-Hexadec-2-enoyl-CoA in the cytosol. 3-hydroxyacyl-CoA dehydratase (3-hydroxyhexadecanoyl-CoA) (EC 4.2.1.17), encoded by WP_000914178.1 or WP_000025005.1 or WP_000911295.1 or BF35_RS18430 or WP_001976845.1 or WP_000454178.1.
- (3S)-3-Hydroxyadipyl-CoA + NAD+ => H+ + NADH + 3-Oxoadipyl-CoA in the cytosol. 3-hydroxyadipyl-CoA dehydrogenase (NADH) (EC 1.1.1.35), encoded by (BF35_RS15925 and (BF35_RS15925 or WP_000486347.1)) or (WP_000486347.1 or BF35_RS15925).
- Acetyl-ACP + H+ + Malonyl-[acyl-carrier protein] => acyl carrier protein + Acetoacetyl-ACP + CO2 in the cytosol. beta-ketoacyl-ACP synthase (EC 2.3.1.41), encoded by BF35_RS07790 and (BF35_RS07795 or BF35_RS04305).
- Acetoacetyl-ACP + H+ + NADPH <=> (3R)-3-Hydroxyacyl-[acyl-carrier protein] + NADP+ in the cytosol. 3-oxoacyl-[acyl-carrier-protein] reductase (n-C4:0) (EC 1.1.1.100), encoded by BF35_RS04140 or BF35_RS02390 or BF35_RS21975 or BF35_RS23480 or BF35_RS17920 or BF35_RS21120 or BF35_RS00545 or BF35_RS12695.
- (3R)-3-Hydroxyacyl-[acyl-carrier protein] => But-2-enoyl-[acyl-carrier protein] + H2O in the cytosol. 3-hydroxyacyl-[acyl-carrier-protein] dehydratase (n-C4:0) (EC 4.2.1.59), no gene assigned.
- But-2-enoyl-[acyl-carrier protein] + H+ + NADH => Butyryl-ACP (n-C4:0ACP) + NAD+ in the cytosol. enoyl-[acyl-carrier-protein] reductase (NADH) (n-C4:0) (EC 1.3.1.9), encoded by BF35_RS07575.
- Butyryl-ACP (n-C4:0ACP) + H+ + Malonyl-[acyl-carrier protein] => 3-Oxohexanoyl-[acyl-carrier protein] + acyl carrier protein + CO2 in the cytosol. 3-oxoacyl-[acyl-carrier-protein] synthase (n-C6:0) (EC 2.3.1.41), encoded by BF35_RS07790 and (BF35_RS07795 or BF35_RS04305).
- 3-Oxohexanoyl-[acyl-carrier protein] + H+ + NADPH <=> (R)-3-Hydroxyhexanoyl-[acyl-carrier protein] + NADP+ in the cytosol. 3-oxoacyl-[acyl-carrier-protein] reductase (n-C6:0) (EC 1.1.1.100), encoded by BF35_RS04140 or BF35_RS02390 or BF35_RS21975 or BF35_RS21120 or BF35_RS12695 or BF35_RS00545 or BF35_RS23480 or BF35_RS17920.
- (R)-3-Hydroxyhexanoyl-[acyl-carrier protein] => H2O + trans-Hex-2-enoyl-[acyl-carrier protein] in the cytosol. 3-hydroxyacyl-[acyl-carrier-protein] dehydratase (n-C6:0) (EC 4.2.1.59), no gene assigned.
- H+ + NADH + trans-Hex-2-enoyl-[acyl-carrier protein] => Hexanoyl-ACP (n-C6:0ACP) + NAD+ in the cytosol. enoyl-[acyl-carrier-protein] reductase (NADH) (n-C6:0) (EC 1.3.1.9), encoded by BF35_RS07575.
- H+ + Hexanoyl-ACP (n-C6:0ACP) + Malonyl-[acyl-carrier protein] => 3-Oxooctanoyl-[acyl-carrier protein] + acyl carrier protein + CO2 in the cytosol. 3-oxoacyl-[acyl-carrier-protein] synthase (n-C8:0) (EC 2.3.1.41), encoded by (BF35_RS07795 or BF35_RS04305) and BF35_RS07790.
- 3-Oxooctanoyl-[acyl-carrier protein] + H+ + NADPH <=> (R)-3-Hydroxyoctanoyl-[acyl-carrier protein] + NADP+ in the cytosol. 3-oxoacyl-[acyl-carrier-protein] reductase (n-C8:0) (EC 1.1.1.100), encoded by BF35_RS21975 or BF35_RS17920 or BF35_RS23480 or BF35_RS12695 or BF35_RS00545 or BF35_RS21120 or BF35_RS04140 or BF35_RS02390.
- (R)-3-Hydroxyoctanoyl-[acyl-carrier protein] => H2O + trans-Oct-2-enoyl-[acyl-carrier protein] in the cytosol. 3-hydroxyacyl-[acyl-carrier-protein] dehydratase (n-C8:0) (EC 4.2.1.59), no gene assigned.
- H+ + NADH + trans-Oct-2-enoyl-[acyl-carrier protein] => NAD+ + Octanoyl-ACP (n-C8:0ACP) in the cytosol. enoyl-[acyl-carrier-protein] reductase (NADH) (n-C8:0) (EC 1.3.1.9), encoded by BF35_RS07575.
- H+ + Malonyl-[acyl-carrier protein] + Octanoyl-ACP (n-C8:0ACP) => 3-Oxodecanoyl-[acyl-carrier protein] + acyl carrier protein + CO2 in the cytosol. 3-oxoacyl-[acyl-carrier-protein] synthase (n-C10:0) (EC 2.3.1.41), encoded by (BF35_RS04305 or BF35_RS07795) and BF35_RS07790.
- 3-Oxodecanoyl-[acyl-carrier protein] + H+ + NADPH <=> (R)-3-Hydroxydecanoyl-[acyl-carrier protein] + NADP+ in the cytosol. 3-oxoacyl-[acyl-carrier-protein] reductase (n-C10:0) (EC 1.1.1.100), encoded by BF35_RS21975 or BF35_RS00545 or BF35_RS12695 or BF35_RS21120 or BF35_RS23480 or BF35_RS17920 or BF35_RS04140 or BF35_RS02390.
- (R)-3-Hydroxydecanoyl-[acyl-carrier protein] => H2O + trans-Dec-2-enoyl-[acyl-carrier protein] in the cytosol. 3-hydroxyacyl-[acyl-carrier-protein] dehydratase (n-C10:0) (EC 4.2.1.59), no gene assigned.
- H+ + NADH + trans-Dec-2-enoyl-[acyl-carrier protein] => Decanoyl-ACP (n-C10:0ACP) + NAD+ in the cytosol. enoyl-[acyl-carrier-protein] reductase (NADH) (n-C10:0) (EC 1.3.1.9), encoded by BF35_RS07575.
- Decanoyl-ACP (n-C10:0ACP) + H+ + Malonyl-[acyl-carrier protein] => 3-Oxododecanoyl-[acyl-carrier protein] + acyl carrier protein + CO2 in the cytosol. 3-oxoacyl-[acyl-carrier-protein] synthase (n-C12:0) (EC 2.3.1.41), encoded by BF35_RS07790 and (BF35_RS04305 or BF35_RS07795).
- 3-Oxododecanoyl-[acyl-carrier protein] + H+ + NADPH <=> (R)-3-Hydroxydodecanoyl-[acyl-carrier protein] + NADP+ in the cytosol. 3-oxoacyl-[acyl-carrier-protein] reductase (n-C12:0) (EC 1.1.1.100), encoded by BF35_RS02390 or BF35_RS04140 or BF35_RS12695 or BF35_RS00545 or BF35_RS21120 or BF35_RS17920 or BF35_RS23480 or BF35_RS21975.
- (R)-3-Hydroxydodecanoyl-[acyl-carrier protein] => H2O + trans-Dodec-2-enoyl-[acyl-carrier protein] in the cytosol. 3-hydroxyacyl-[acyl-carrier-protein] dehydratase (n-C12:0) (EC 4.2.1.59), no gene assigned.
- H+ + NADH + trans-Dodec-2-enoyl-[acyl-carrier protein] => Dodecanoyl-ACP (n-C12:0ACP) + NAD+ in the cytosol. enoyl-[acyl-carrier-protein] reductase (NADH) (n-C12:0) (EC 1.3.1.9), encoded by BF35_RS07575.
- Dodecanoyl-ACP (n-C12:0ACP) + H+ + Malonyl-[acyl-carrier protein] => 3-Oxotetradecanoyl-[acyl-carrier protein] + acyl carrier protein + CO2 in the cytosol. 3-oxoacyl-[acyl-carrier-protein] synthase (n-C14:0) (EC 2.3.1.41), encoded by (BF35_RS07795 or BF35_RS04305) and BF35_RS07790.
- 3-Oxotetradecanoyl-[acyl-carrier protein] + H+ + NADPH <=> (R)-3-Hydroxytetradecanoyl-[acyl-carrier protein] + NADP+ in the cytosol. 3-oxoacyl-[acyl-carrier-protein] reductase (n-C14:0) (EC 1.1.1.100), encoded by BF35_RS02390 or BF35_RS04140 or BF35_RS17920 or BF35_RS23480 or BF35_RS21120 or BF35_RS12695 or BF35_RS00545 or BF35_RS21975.
- (R)-3-Hydroxytetradecanoyl-[acyl-carrier protein] => H2O + trans-Tetradec-2-enoyl-[acyl-carrier protein] in the cytosol. 3-hydroxyacyl-[acyl-carrier-protein] dehydratase (n-C14:0) (EC 4.2.1.59), no gene assigned.
- H+ + NADH + trans-Tetradec-2-enoyl-[acyl-carrier protein] => Myristoyl-ACP (n-C14:0ACP) + NAD+ in the cytosol. enoyl-[acyl-carrier-protein] reductase (NADH) (n-C14:0) (EC 1.3.1.9), encoded by BF35_RS07575.
- H+ + Malonyl-[acyl-carrier protein] + Myristoyl-ACP (n-C14:0ACP) => 3-Oxohexadecanoyl-[acyl-carrier protein] + acyl carrier protein + CO2 in the cytosol. 3-oxoacyl-[acyl-carrier-protein] synthase (n-C16:0) (EC 2.3.1.41), encoded by (BF35_RS04305 or BF35_RS07795) and BF35_RS07790.
- 3-Oxohexadecanoyl-[acyl-carrier protein] + H+ + NADPH <=> R-3-hydroxypalmitoyl-[acyl-carrier protein] + NADP+ in the cytosol. 3-oxoacyl-[acyl-carrier-protein] reductase (n-C16:0) (EC 1.1.1.100), encoded by BF35_RS02390 or BF35_RS04140 or BF35_RS00545 or BF35_RS12695 or BF35_RS21120 or BF35_RS17920 or BF35_RS23480 or BF35_RS21975.
- R-3-hydroxypalmitoyl-[acyl-carrier protein] => H2O + trans-Hexadec-2-enoyl-[acyl-carrier protein] in the cytosol. 3-hydroxyacyl-[acyl-carrier-protein] dehydratase (n-C16:0) (EC 4.2.1.59), no gene assigned.
- H+ + NADH + trans-Hexadec-2-enoyl-[acyl-carrier protein] => NAD+ + Palmitoyl-ACP (n-C16:0ACP) in the cytosol. enoyl-[acyl-carrier-protein] reductase (NADH) (n-C16:0) (EC 1.3.1.9), encoded by BF35_RS07575.
- H+ + Malonyl-[acyl-carrier protein] + Palmitoyl-ACP (n-C16:0ACP) => 3-Oxooctadecanoyl-[acyl-carrier protein] + acyl carrier protein + CO2 in the cytosol. 3-oxoacyl-[acyl-carrier-protein] synthase (n-C18:0) (EC 2.3.1.41), encoded by BF35_RS07790 and (BF35_RS04305 or BF35_RS07795).
- 3-Oxooctadecanoyl-[acyl-carrier protein] + H+ + NADPH <=> (R)-3-Hydroxyoctadecanoyl-[acyl-carrier protein] + NADP+ in the cytosol. 3-oxoacyl-[acyl-carrier-protein] reductase (n-C18:0) (EC 1.1.1.100), encoded by BF35_RS21975 or BF35_RS23480 or BF35_RS17920 or BF35_RS00545 or BF35_RS12695 or BF35_RS21120 or BF35_RS04140 or BF35_RS02390.
- (R)-3-Hydroxyoctadecanoyl-[acyl-carrier protein] => H2O + trans-octadec-2-enoyl-[acyl-carrier protein] in the cytosol. 3-hydroxyacyl-[acyl-carrier-protein] dehydratase (n-C18:0) (EC 4.2.1.59), no gene assigned.
- H+ + NADH + trans-octadec-2-enoyl-[acyl-carrier protein] => NAD+ + Octadecanoyl-ACP (n-C18:0ACP) in the cytosol. enoyl-[acyl-carrier-protein] reductase (NADH) (n-C18:0) (EC 1.3.1.9), encoded by BF35_RS07575.